Exchange/demand reaction in Escherichia coli str. K-12 substr. MG1655
Subsystem of b2276_del (aarthi31/MetQuest-OLD), a genome-scale metabolic model of Escherichia coli str. K-12 substr. MG1655. It holds 2 reactions.
The model file names no subsystems; reactions are grouped by the subsystem or pathway that their identifiers have in BiGG, VMH, KEGG or MetaCyc, so a group may be only a fragment of its pathway.

Boundary reactions, cytosol, leaves the system: 4 Hydroxy benzyl alcohol; 5 deoxyribose.